Model Exported from COBRA Toolbox (hongzhonglu/yeast_GEM_multi_omics_analysis): Transport [c, lp]
Organism: Saccharomyces cerevisiae S288C
34 reactions.

- ergosterol (s_0666) <=> ergosterol (s_0669) in the cytoplasm. ergosterol transport, no gene assigned.
- H+ (s_0794) <=> H+ (s_0798) in the cytoplasm. H+ diffusion, no gene assigned.
- CoA (s_0529) <=> CoA (s_0531) in the cytoplasm. coenzyme A: cytoplasm to LP, no gene assigned. MetaNetX ID curated (PR #220)
- palmitate (s_1286) <=> palmitate (s_2846) in the cytoplasm. hexadecanoate (n-C16:0) transport, cytoplasm-lipid particle, no gene assigned.
- palmitoleate (s_1293) <=> palmitoleate (s_2848) in the cytoplasm. hexadecenoate (n-C16:1) transport, cytoplasm-lipid particle, no gene assigned.
- stearate (s_1449) <=> stearate (s_2850) in the cytoplasm. octadecanoate (n-C18:0) transport, cytoplasm-lipid particle, no gene assigned.
- oleate (s_1260) <=> oleate (s_2852) in the cytoplasm. octadecenoate (n-C18:1) transport, cytoplasm-lipid particle, no gene assigned.
- lauroyl-CoA (s_1073) <=> lauroyl-CoA (s_2843) in the cytoplasm. lauroyl-CoA transport, cytoplasm-lipid particle, no gene assigned.
- myristoyl-CoA (s_1176) <=> myristoyl-CoA (s_2845) in the cytoplasm. myristoyl-CoA transport, cytoplasm-lipid particle, no gene assigned.
- palmitoyl-CoA (s_1302) <=> palmitoyl-CoA (s_2847) in the cytoplasm. palmitoyl-CoA transport, cytoplasm-lipid particle, no gene assigned.
- palmitoleoyl-CoA(4-) (s_2877) <=> palmitoleoyl-CoA(4-) (s_2849) in the cytoplasm. palmitoleoyl-CoA transport, cytoplasm-lipid particle, no gene assigned.
- stearoyl-CoA (s_1454) <=> stearoyl-CoA (s_2851) in the cytoplasm. stearoyl-CoA transport, cytoplasm-lipid particle, no gene assigned.
- oleoyl-CoA (s_1262) <=> oleoyl-CoA (s_2853) in the cytoplasm. oleoyl-CoA transport, cytoplasm-lipid particle, no gene assigned.
- glycerol 3-phosphate (s_0767) <=> glycerol 3-phosphate (s_0769) in the cytoplasm. glycerol 3-phosphate transport, cytoplasm-lipid particle, no gene assigned.
- dihydroxyacetone phosphate (s_0629) <=> dihydroxyacetone phosphate (s_0631) in the cytoplasm. dihydroxyacetone phosphate transport, cytoplasm-lipid particle, no gene assigned.
- NADPH (s_1212) <=> NADPH (s_2952) in the cytoplasm. NADPH transport, cytoplasm-lipid particle, no gene assigned.
- NADP(+) (s_1207) <=> NADP(+) (s_2953) in the cytoplasm. NADP(+) transport, cytoplasm-lipid particle, no gene assigned.
- ATP (s_0434) <=> ATP (s_2840) in the cytoplasm. ATP transport, cytoplasm-lipid particle, no gene assigned.
- AMP (s_0423) <=> AMP (s_2842) in the cytoplasm. AMP transport, cytoplasm-lipid particle, no gene assigned.
- diphosphate (s_0633) <=> diphosphate (s_0635) in the cytoplasm. diphosphate transport, cytoplasm-lipid particle, no gene assigned.
- diglyceride (1-16:0, 2-16:1) (s_3497) <=> diglyceride (1-16:0, 2-16:1) (s_3043) in the cytoplasm. diglyceride (1-16:0, 2-16:1) transport, cytoplasm-lipid particle, no gene assigned.
- diglyceride (1-16:1, 2-16:1) (s_3500) <=> diglyceride (1-16:1, 2-16:1) (s_3047) in the cytoplasm. diglyceride (1-16:1, 2-16:1) transport, cytoplasm-lipid particle, no gene assigned.
- diglyceride (1-18:0, 2-16:1) (s_3502) <=> diglyceride (1-18:0, 2-16:1) (s_3051) in the cytoplasm. diglyceride (1-18:0, 2-16:1) transport, cytoplasm-lipid particle, no gene assigned.
- diglyceride (1-18:1, 2-16:1) (s_3504) <=> diglyceride (1-18:1, 2-16:1) (s_3055) in the cytoplasm. diglyceride (1-18:1, 2-16:1) transport, cytoplasm-lipid particle, no gene assigned.
- diglyceride (1-16:0, 2-18:1) (s_3506) <=> diglyceride (1-16:0, 2-18:1) (s_3045) in the cytoplasm. diglyceride (1-16:0, 2-18:1) transport, cytoplasm-lipid particle, no gene assigned.
- diglyceride (1-16:1, 2-18:1) (s_3508) <=> diglyceride (1-16:1, 2-18:1) (s_3049) in the cytoplasm. diglyceride (1-16:1, 2-18:1) transport, cytoplasm-lipid particle, no gene assigned.
- diglyceride (1-18:0, 2-18:1) (s_3510) <=> diglyceride (1-18:0, 2-18:1) (s_3053) in the cytoplasm. diglyceride (1-18:0, 2-18:1) transport, cytoplasm-lipid particle, no gene assigned.
- diglyceride (1-18:1, 2-18:1) (s_3512) <=> diglyceride (1-18:1, 2-18:1) (s_3057) in the cytoplasm. diglyceride (1-18:1, 2-18:1) transport, cytoplasm-lipid particle, no gene assigned.
- H2O (s_0803) <=> H2O (s_3657) in the cytoplasm. H2O transport, cytoplasm-lipid particle, no gene assigned.
- glycerol (s_3684) <=> glycerol (s_0765) in the cytoplasm. glycerol transport, lipid particle-cytoplasm, no gene assigned.
- docosanoyl-CoA (s_2872) <=> docosanoyl-CoA (s_2880) in the cytoplasm. docosanoyl-CoA transport, lipid particle-cytoplasm, no gene assigned.
- tetracosanoyl-CoA (s_2874) <=> tetracosanoyl-CoA (s_1479) in the cytoplasm. tetracosanoyl-CoA transport, lipid particle-cytoplasm, no gene assigned.
- hexacosanoyl-CoA (s_2876) <=> hexacosanoyl-CoA (s_0816) in the cytoplasm. hexacosanoyl-CoA transport, lipid particle-cytoplasm, no gene assigned.
- farnesyl diphosphate (s_0190) <=> farnesyl diphosphate (s_0692) in the cytoplasm. farnesyl diphosphate transport, no gene assigned.